One subsystem of KBase model GCF_000785495.1, a genome-scale metabolic model of Pimelobacter simplex: 18 reactions and 34 genes.
The model file names no subsystems; reactions are grouped by the subsystem or pathway that their identifiers have in BiGG, VMH, KEGG or MetaCyc, so a group may be only a fragment of its pathway.

1. (S)-3-Hydroxyhexadecanoyl-CoA:NAD+ oxidoreductase, EC 1.1.1.211, 1.1.1.35
   NAD + (S)-3-Hydroxyhexadecanoyl-CoA <-> NADH + H+ + 3-Oxopalmitoyl-CoA  (cytosol)
   Genes: KR76_RS05715 and KR76_RS10590 and KR76_RS00685 and KR76_RS24330

2. myristoyl-CoA:acetylCoA C-myristoyltransferase, EC 2.3.1.155, 2.3.1.16
   Acetyl-CoA + Myristoyl-CoA <-> CoA + 3-Oxopalmitoyl-CoA  (cytosol)
   Genes: KR76_RS12070 and KR76_RS06160 and KR76_RS10655 and KR76_RS00680 and KR76_RS25140 and KR76_RS08475 and KR76_RS00495 and KR76_RS14285 and KR76_RS09470 and KR76_RS14430 and KR76_RS00385 and KR76_RS22210 and KR76_RS00410

3. Hexanoyl-CoA:acetyl-CoA C-acyltransferase, EC 2.3.1.16
   Acetyl-CoA + Hexanoyl-CoA <-> CoA + 3-Oxooctanoyl-CoA  (cytosol)
   Genes: KR76_RS12070 and KR76_RS06160 and KR76_RS10655 and KR76_RS00680 and KR76_RS25140 and KR76_RS08475 and KR76_RS00495 and KR76_RS14285 and KR76_RS09470 and KR76_RS14430 and KR76_RS00385 and KR76_RS22210 and KR76_RS00410

4. (S)-Hydroxyoctanoyl-CoA:NAD+ oxidoreductase, EC 1.1.1.211, 1.1.1.35
   NAD + (S)-Hydroxyoctanoyl-CoA <-> NADH + H+ + 3-Oxooctanoyl-CoA  (cytosol)
   Genes: KR76_RS10590 and KR76_RS05715 and KR76_RS24330 and KR76_RS00685

5. (S)-Hydroxydecanoyl-CoA hydro-lyase, EC 4.2.1.17, 4.2.1.74
   (S)-Hydroxydecanoyl-CoA <-> H2O + (2E)-Decenoyl-CoA  (cytosol)
   Genes: KR76_RS22265 and KR76_RS22435 and KR76_RS17860 and KR76_RS07415 and KR76_RS14215 and KR76_RS07220 and KR76_RS02610 and KR76_RS03105 and KR76_RS25020 and KR76_RS24055 and KR76_RS00440 and KR76_RS19910 and KR76_RS02110 and KR76_RS09330 and KR76_RS08485 and KR76_RS00425 and KR76_RS22220

6. (S)-3-Hydroxydodecanoyl-CoA hydro-lyase, EC 4.2.1.17, 4.2.1.74
   (S)-3-Hydroxydodecanoyl-CoA <-> H2O + (2E)-Dodecenoyl-CoA  (cytosol)
   Genes: KR76_RS22435 and KR76_RS22265 and KR76_RS17860 and KR76_RS03105 and KR76_RS25020 and KR76_RS14215 and KR76_RS02610 and KR76_RS07220 and KR76_RS07415 and KR76_RS08485 and KR76_RS24055 and KR76_RS19910 and KR76_RS02110 and KR76_RS09330 and KR76_RS00425 and KR76_RS00440 and KR76_RS22220

7. (S)-3-Hydroxytetradecanoyl-CoA:NAD+ oxidoreductase, EC 1.1.1.211, 1.1.1.35
   NAD + (S)-3-Hydroxytetradecanoyl-CoA <-> NADH + H+ + 3-Oxotetradecanoyl-CoA  (cytosol)
   Genes: KR76_RS05715 and KR76_RS10590 and KR76_RS00685 and KR76_RS24330

8. Lauroyl-CoA:acetyl-CoA C-acyltransferase, EC 2.3.1.16
   Acetyl-CoA + Lauroyl-CoA <-> CoA + 3-Oxotetradecanoyl-CoA  (cytosol)
   Genes: KR76_RS12070 and KR76_RS06160 and KR76_RS10655 and KR76_RS00680 and KR76_RS25140 and KR76_RS08475 and KR76_RS00495 and KR76_RS14285 and KR76_RS09470 and KR76_RS14430 and KR76_RS00385 and KR76_RS22210 and KR76_RS00410

9. (S)-3-Hydroxyhexadecanoyl-CoA hydro-lyase, EC 4.2.1.17, 4.2.1.74
   (S)-3-Hydroxyhexadecanoyl-CoA <-> H2O + (2E)-Hexadecenoyl-CoA  (cytosol)
   Genes: KR76_RS22435 and KR76_RS22265 and KR76_RS17860 and KR76_RS07415 and KR76_RS14215 and KR76_RS02610 and KR76_RS07220 and KR76_RS03105 and KR76_RS25020 and KR76_RS24055 and KR76_RS00440 and KR76_RS19910 and KR76_RS02110 and KR76_RS09330 and KR76_RS08485 and KR76_RS00425 and KR76_RS22220

10. (S)-Hydroxydecanoyl-CoA:NAD+ oxidoreductase, EC 1.1.1.211, 1.1.1.35
   NAD + (S)-Hydroxydecanoyl-CoA <-> NADH + H+ + 3-Oxodecanoyl-CoA  (cytosol)
   Genes: KR76_RS05715 and KR76_RS10590 and KR76_RS00685 and KR76_RS24330

11. Octanoyl-CoA:acetyl-CoA C-acyltransferase, EC 2.3.1.16
   Acetyl-CoA + Octanoyl-CoA <-> CoA + 3-Oxodecanoyl-CoA  (cytosol)
   Genes: KR76_RS12070 and KR76_RS06160 and KR76_RS10655 and KR76_RS00680 and KR76_RS25140 and KR76_RS08475 and KR76_RS00495 and KR76_RS14285 and KR76_RS09470 and KR76_RS14430 and KR76_RS00385 and KR76_RS22210 and KR76_RS00410

12. (S)-Hydroxyoctanoyl-CoA hydro-lyase, EC 4.2.1.17, 4.2.1.74
   (S)-Hydroxyoctanoyl-CoA <-> H2O + (2E)-Octenoyl-CoA  (cytosol)
   Genes: KR76_RS22265 and KR76_RS22435 and KR76_RS17860 and KR76_RS03105 and KR76_RS25020 and KR76_RS14215 and KR76_RS07415 and KR76_RS07220 and KR76_RS02610 and KR76_RS08485 and KR76_RS24055 and KR76_RS19910 and KR76_RS02110 and KR76_RS09330 and KR76_RS00425 and KR76_RS00440 and KR76_RS22220

13. Decanoyl-CoA:acetyl-CoA C-acyltransferase, EC 2.3.1.16
   Acetyl-CoA + Decanoyl-CoA <-> CoA + 3-Oxododecanoyl-CoA  (cytosol)
   Genes: KR76_RS12070 and KR76_RS06160 and KR76_RS10655 and KR76_RS00680 and KR76_RS25140 and KR76_RS08475 and KR76_RS00495 and KR76_RS14285 and KR76_RS09470 and KR76_RS14430 and KR76_RS00385 and KR76_RS22210 and KR76_RS00410

14. (S)-3-Hydroxydodecanoyl-CoA:NAD+ oxidoreductase, EC 1.1.1.211, 1.1.1.35
   NAD + (S)-3-Hydroxydodecanoyl-CoA <-> NADH + H+ + 3-Oxododecanoyl-CoA  (cytosol)
   Genes: KR76_RS05715 and KR76_RS10590 and KR76_RS00685 and KR76_RS24330

15. (S)-Hydroxyhexanoyl-CoA:NAD+ oxidoreductase, EC 1.1.1.211, 1.1.1.35
   NAD + (S)-Hydroxyhexanoyl-CoA <-> NADH + H+ + 3-Oxohexanoyl-CoA  (cytosol)
   Genes: KR76_RS10590 and KR76_RS05715 and KR76_RS24330 and KR76_RS00685

16. butanoyl-CoA:acetyl-CoA C-butanoyltransferase, EC 2.3.1.16, 2.3.1.9
   Acetyl-CoA + Butyryl-CoA <-> CoA + 3-Oxohexanoyl-CoA  (cytosol)
   Genes: (KR76_RS12070 and KR76_RS06160 and KR76_RS10655 and KR76_RS25140 and KR76_RS00680 and KR76_RS08475 and KR76_RS00495 and KR76_RS14285 and KR76_RS09470 and KR76_RS14430 and KR76_RS00385 and KR76_RS22210 and KR76_RS00410) or (KR76_RS12070 and KR76_RS06160 and KR76_RS10655 and KR76_RS00680 and KR76_RS25140 and KR76_RS08475 and KR76_RS00495 and KR76_RS09470 and KR76_RS14430 and KR76_RS00385 and KR76_RS22210)

17. (S)-3-Hydroxytetradecanoyl-CoA hydro-lyase, EC 4.2.1.17, 4.2.1.74
   (S)-3-Hydroxytetradecanoyl-CoA <-> H2O + (2E)-Tetradecenoyl-CoA  (cytosol)
   Genes: KR76_RS22265 and KR76_RS22435 and KR76_RS17860 and KR76_RS07415 and KR76_RS14215 and KR76_RS07220 and KR76_RS02610 and KR76_RS25020 and KR76_RS03105 and KR76_RS24055 and KR76_RS19910 and KR76_RS02110 and KR76_RS09330 and KR76_RS00440 and KR76_RS08485 and KR76_RS00425 and KR76_RS22220

18. (S)-Hydroxyhexanoyl-CoA hydro-lyase, EC 4.2.1.-, 4.2.1.17, 4.2.1.74
   (S)-Hydroxyhexanoyl-CoA -> H2O + (2E)-Hexenoyl-CoA  (cytosol)

Genes: KR76_RS05715, KR76_RS10590, KR76_RS00685, KR76_RS24330, KR76_RS12070, KR76_RS06160, KR76_RS10655, KR76_RS00680, KR76_RS25140, KR76_RS08475, KR76_RS00495, KR76_RS14285, KR76_RS09470, KR76_RS14430, KR76_RS00385, KR76_RS22210, KR76_RS00410, KR76_RS22265, KR76_RS22435, KR76_RS17860, KR76_RS07415, KR76_RS14215, KR76_RS07220, KR76_RS02610, KR76_RS03105, KR76_RS25020, KR76_RS24055, KR76_RS00440, KR76_RS19910, KR76_RS02110, KR76_RS09330, KR76_RS08485, KR76_RS00425, KR76_RS22220

Subsystem: Fatty acid elongation